AGORA2 Staphylococcus epidermidis NIHLM067: ROS detoxification
Organism: Staphylococcus epidermidis NIHLM067
3 reactions and 7 genes.

reaction | equation | compartment | EC | gene rule | PMID
SPODM: Superoxide Dismutase | 2 proton + 2 superoxide -> Hydrogen peroxide + O2 | cytosol | 1.15.1.1 | HMPREF9991_RS07290 or HMPREF9991_RS07290 | -
THIORDXi: hydrogen peroxide reductase (thioredoxin) | Hydrogen peroxide + Reduced thioredoxin -> 2 Water + Oxidized thioredoxin | cytosol | 1.11.1.7 | HMPREF9991_RS09455 or HMPREF9991_RS00900 or HMPREF9991_RS06145 or HMPREF9991_RS09435 | -
r0010: Hydrogen-Peroxide:Hydrogen-Peroxide Oxidoreductase Ec:1.11.1.6 | 2 Hydrogen peroxide -> 2 Water + O2 | cytosol | 1.11.1.6 | (EQW00_RS07585 [WP_001831169.1] or HMPREF9991_RS08285) or (HMPREF9991_RS08285 or EQW00_RS07585 [WP_001831169.1]) | -